One subsystem of AGORA2 Helicobacter pylori Hp H 45, a genome-scale metabolic model of Helicobacter pylori Hp H 45, version 2.01: 10 reactions and 10 genes.
Reactions are grouped by the subsystem they have in other AGORA2 strains.

1. L-alanine dehydrogenase, EC 1.4.1.1
   L-alanine + H2O + NAD+ => H+ + NADH + Ammonium + Pyruvate  (cytoplasm)
   Genes: 992050.3.1476.peg

2. Alanine Racemase, EC 5.1.1.1
   L-alanine <=> D-alanine  (cytoplasm)
   Genes: 992050.3.998.peg
   Rhea 20252; KEGG R00401; MetaNetX MNXR95693

3. D-alanine--D-alanine ligase (EC 6.3.2.4)
   2 D-alanine + ATP => ADP + D-Alanyl-D-alanine + H+ + phosphate  (cytoplasm)
   MetaNetX MNXR614

4. D-Amino acid dehydrogenase, EC 1.4.99.1
   D-alanine + FAD + H2O => FADH2 + Ammonium + Pyruvate  (cytoplasm)
   Genes: AYS09_RS04850
   MetaNetX MNXR82105

5. Argininosuccinate Lyase, EC 4.3.2.1
   N(omega)-(L-Arginino)succinate <=> L-arginine + Fumarate  (cytoplasm)
   Genes: 992050.3.463_25.peg
   Rhea 24023; KEGG R01086; MetaNetX MNXR95948

6. L Aspartate ammonia ligase ADP forming, irreversible
   L-aspartate + ATP + Ammonium => ADP + L-asparagine + H+ + phosphate  (cytoplasm)
   Genes: WP_001197186.1

7. L-Asparagine:hydroxylamine gamma-aspartyltransferase
   L-asparagine + H+ + Hydroxylamine <=> L-Aspartylhydroxamate + Ammonium  (cytoplasm)
   Genes: WP_000117434.1

8. L-Asparagine Amidohydrolase / Cyanoamino Acid Metabolism / Nitrogen Metabolism Ec:3.5.1.1 Ec:3.5.1.38
   L-asparagine + H2O => L-aspartate + Ammonium  (cytoplasm)
   Genes: 992050.3.770_15.peg
   MetaNetX MNXR81754

9. L-aspartase, EC 4.3.1.1
   L-aspartate => Fumarate + Ammonium  (cytoplasm)
   Genes: AYS09_RS03415 or WP_001217488.1
   Rhea 16604; KEGG R00490; MetaNetX MNXR96099

10. Aspartate Transaminase, EC 2.6.1.1
   2-Oxoglutarate + L-aspartate <=> L-glutamate + Oxaloacetate  (cytoplasm)
   Genes: 992050.3.716.peg
   Rhea 21827; KEGG R00355; MetaNetX MNXR96079

Subsystem: Alanine and aspartate metabolism